Exopolysaccharide biosynthesis - Legionella pneumophila subsp. pneumophila Lorraine (serogroup 1)
KEGG pathway lpo00543
Organism: Legionella pneumophila subsp. pneumophila Lorraine (serogroup 1) (Prokaryotes > Bacteria > other Gammaproteobacteria > Legionella)
The steps and any description are KEGG's general ones. This genome's genes are matched to them by orthology.
Class: Metabolism > Glycan biosynthesis and metabolism

Extracellular polysaccharides or exopolysaccharides (EPS) are diverse macromolecules synthesized by microorganisms and secreted into the surrounding environment. Major parts of biofilms for bacterial communities are formed by exopolysaccharides, such as colonic acid, alginate, Psl polysaccharide, poly-N-acetyl-glucosamine and vibrio polysaccharide. Other examples of EPSs include amylovoran and stewartan in plant-pathogenic bacteria, as well as industrially used xanthan.

Genes
* LPO_2274: alginate O-acetylation protein [K19294]
